A KEGG organism pathway
Organism: Methanosarcina siciliae C2J (Prokaryotes > Archaea > Methanobacteriota > Methanosarcina) (part 1 of 2)
Derived from the reference map by orthology, which does not show that the pathway is active here.

Reaction sequence 1
(1) 2-Oxoglutarate + Acetyl-CoA <=> (R)-2-Hydroxybutane-1,2,4-tricarboxylate. Acetyl-CoA + H2O + 2-Oxoglutarate <=> (R)-2-Hydroxybutane-1,2,4-tricarboxylate + CoA (R00271, EC 2.3.3.14). Catalysed by methanogen homocitrate synthase: MSSAC_2553.
(2) (R)-2-Hydroxybutane-1,2,4-tricarboxylate <=> (Z)-But-1-ene-1,2,4-tricarboxylate. (R)-2-Hydroxybutane-1,2,4-tricarboxylate <=> (Z)-But-1-ene-1,2,4-tricarboxylate + H2O (R03444, EC 4.2.1.114). Catalysed by methanogen homoaconitase large subunit: MSSAC_2956; methanogen homoaconitase small subunit: MSSAC_3368, MSSAC_3559.
(3) (Z)-But-1-ene-1,2,4-tricarboxylate <=> Homoisocitrate. Homoisocitrate <=> (Z)-But-1-ene-1,2,4-tricarboxylate + H2O (R04371, EC 4.2.1.114). Catalysed by methanogen homoaconitase large subunit: MSSAC_2956; methanogen homoaconitase small subunit: MSSAC_3368, MSSAC_3559.
* Alternative to steps 2-3: (R)-2-Hydroxybutane-1,2,4-tricarboxylate <=> Homoisocitrate (R09720, EC 4.2.1.114). Catalysed by methanogen homoaconitase large subunit: MSSAC_2956; methanogen homoaconitase small subunit: MSSAC_3368, MSSAC_3559.
(4) Homoisocitrate <=> 2-Oxoadipate. Homoisocitrate + NAD+ <=> 2-Oxoadipate + CO2 + NADH + H+ (R01934, EC 1.1.1.87). Catalysed by methanogen homoisocitrate dehydrogenase: MSSAC_3556.
(5) 2-Oxoadipate + Acetyl-CoA <=> (R)-(Homo)2-citrate. 2-Oxoadipate + Acetyl-CoA + H2O <=> (R)-(Homo)2-citrate + CoA (R08331, EC 2.3.3.-). Catalysed by methanogen homocitrate synthase: MSSAC_2553.
(6) (R)-(Homo)2-citrate <=> cis-(Homo)2-aconitate. (R)-(Homo)2-citrate <=> cis-(Homo)2-aconitate + H2O (R10392, EC 4.2.1.114). Catalysed by methanogen homoaconitase large subunit: MSSAC_2956; methanogen homoaconitase small subunit: MSSAC_3368, MSSAC_3559.
(7) cis-(Homo)2-aconitate <=> (-)-threo-Iso(homo)2-citrate. cis-(Homo)2-aconitate + H2O <=> (-)-threo-Iso(homo)2-citrate (R10393, EC 4.2.1.114). Catalysed by methanogen homoaconitase large subunit: MSSAC_2956; methanogen homoaconitase small subunit: MSSAC_3368, MSSAC_3559.
* Alternative to steps 6-7: (R)-(Homo)2-citrate <=> (-)-threo-Iso(homo)2-citrate (R10391, EC 4.2.1.114). Catalysed by methanogen homoaconitase large subunit: MSSAC_2956; methanogen homoaconitase small subunit: MSSAC_3368, MSSAC_3559.
(8) (-)-threo-Iso(homo)2-citrate <=> 2-Oxopimelate. (-)-threo-Iso(homo)2-citrate + NAD+ <=> 2-Oxopimelate + CO2 + NADH + H+ (R08214, EC 1.1.1.-). Catalysed by methanogen homoisocitrate dehydrogenase: MSSAC_3556.
(9) 2-Oxopimelate + Acetyl-CoA <=> (R)-(Homo)3-citrate. 2-Oxopimelate + Acetyl-CoA + H2O <=> (R)-(Homo)3-citrate + CoA (R08332, EC 2.3.3.-). Catalysed by methanogen homocitrate synthase: MSSAC_2553.
(10) (R)-(Homo)3-citrate <=> cis-(Homo)3-aconitate. (R)-(Homo)3-citrate <=> cis-(Homo)3-aconitate + H2O (R10395, EC 4.2.1.114). Catalysed by methanogen homoaconitase large subunit: MSSAC_2956; methanogen homoaconitase small subunit: MSSAC_3368, MSSAC_3559.
(11) cis-(Homo)3-aconitate <=> (-)-threo-Iso(homo)3-citrate. cis-(Homo)3-aconitate + H2O <=> (-)-threo-Iso(homo)3-citrate (R10396, EC 4.2.1.114). Catalysed by methanogen homoaconitase large subunit: MSSAC_2956; methanogen homoaconitase small subunit: MSSAC_3368, MSSAC_3559.
* Alternative to steps 10-11: (R)-(Homo)3-citrate <=> (-)-threo-Iso(homo)3-citrate (R10394, EC 4.2.1.114). Catalysed by methanogen homoaconitase large subunit: MSSAC_2956; methanogen homoaconitase small subunit: MSSAC_3368, MSSAC_3559.
(12) (-)-threo-Iso(homo)3-citrate <=> 2-Oxosuberate. (-)-threo-Iso(homo)3-citrate + NAD+ <=> 2-Oxosuberate + CO2 + NADH + H+ (R08215, EC 1.1.1.-). Catalysed by methanogen homoisocitrate dehydrogenase: MSSAC_3556.

Reaction sequence 2
(1) CO2 <=> Formylmethanofuran. Formylmethanofuran + 2 Oxidized ferredoxin + H2O <=> Methanofuran + 2 Reduced ferredoxin + CO2 + 2 H+ (R03015, EC 1.2.7.12). Catalysed by formylmethanofuran dehydrogenase subunit A: MSSAC_0296, MSSAC_0769, MSSAC_3898; formylmethanofuran dehydrogenase subunit B: MSSAC_0301, MSSAC_0770, MSSAC_1099, MSSAC_2868, MSSAC_3895; formylmethanofuran dehydrogenase subunit C: MSSAC_0297, MSSAC_0768, MSSAC_3897; formylmethanofuran dehydrogenase subunit D: MSSAC_0300, MSSAC_0771, MSSAC_2869, MSSAC_3896; 4Fe-4S ferredoxin: MSSAC_0295, MSSAC_2859, MSSAC_3899; 4Fe-4S ferredoxin: MSSAC_0607, MSSAC_2867; formylmethanofuran dehydrogenase subunit E: MSSAC_0051, MSSAC_0294, MSSAC_0353.
(2) Formylmethanofuran <=> 5-Formyl-5,6,7,8-tetrahydromethanopterin. Formylmethanofuran + 5,6,7,8-Tetrahydromethanopterin <=> Methanofuran + 5-Formyl-5,6,7,8-tetrahydromethanopterin (R03390, EC 2.3.1.101). Catalysed by formylmethanofuran--tetrahydromethanopterin N-formyltransferase: MSSAC_4333.
(3) 5-Formyl-5,6,7,8-tetrahydromethanopterin <=> 5,10-Methenyltetrahydromethanopterin. 5,10-Methenyltetrahydromethanopterin + H2O <=> 5-Formyl-5,6,7,8-tetrahydromethanopterin + H+ (R03464, EC 3.5.4.27). Catalysed by methenyltetrahydromethanopterin cyclohydrolase: MSSAC_3299.
(4) 5,10-Methenyltetrahydromethanopterin <=> 5,10-Methylenetetrahydromethanopterin. 5,10-Methylenetetrahydromethanopterin + Coenzyme F420 + H+ <=> 5,10-Methenyltetrahydromethanopterin + Reduced coenzyme F420 (R04456, EC 1.5.98.1). Catalysed by methylenetetrahydromethanopterin dehydrogenase: MSSAC_4111.
(5) 5,10-Methylenetetrahydromethanopterin <=> 5-Methyl-5,6,7,8-tetrahydromethanopterin. 5,10-Methylenetetrahydromethanopterin + Reduced coenzyme F420 <=> 5-Methyl-5,6,7,8-tetrahydromethanopterin + Coenzyme F420 (R04464, EC 1.5.98.2). Catalysed by 5,10-methylenetetrahydromethanopterin reductase: MSSAC_3543.
(6) 5-Methyl-5,6,7,8-tetrahydromethanopterin + Coenzyme M => 2-(Methylthio)ethanesulfonate. 5-Methyl-5,6,7,8-tetrahydromethanopterin + Coenzyme M + 2 Sodium cation(side 1) <=> 5,6,7,8-Tetrahydromethanopterin + 2-(Methylthio)ethanesulfonate + 2 Sodium cation(side 2) (R04347, EC 7.2.1.4). Catalysed by tetrahydromethanopterin S-methyltransferase subunit A: MSSAC_0257, MSSAC_2650; tetrahydromethanopterin S-methyltransferase subunit B: MSSAC_0258; tetrahydromethanopterin S-methyltransferase subunit C: MSSAC_0259; tetrahydromethanopterin S-methyltransferase subunit D: MSSAC_0260; tetrahydromethanopterin S-methyltransferase subunit E: MSSAC_0261; tetrahydromethanopterin S-methyltransferase subunit F: MSSAC_0256; tetrahydromethanopterin S-methyltransferase subunit G: MSSAC_0255; tetrahydromethanopterin S-methyltransferase subunit H: MSSAC_0254, MSSAC_2649.
(7) 2-(Methylthio)ethanesulfonate + Coenzyme B <=> Methane + Coenzyme M 7-mercaptoheptanoylthreonine-phosphate heterodisulfide. Coenzyme B + 2-(Methylthio)ethanesulfonate <=> Coenzyme M 7-mercaptoheptanoylthreonine-phosphate heterodisulfide + Methane (R04541, EC 2.8.4.1). Catalysed by methyl-coenzyme M reductase alpha subunit: MSSAC_4255; methyl-coenzyme M reductase beta subunit: MSSAC_4251; methyl-coenzyme M reductase gamma subunit: MSSAC_4254.
(8) Coenzyme M 7-mercaptoheptanoylthreonine-phosphate heterodisulfide <=> Coenzyme B + Coenzyme M. Coenzyme B + Coenzyme M + 2 Oxidized ferredoxin <=> Coenzyme M 7-mercaptoheptanoylthreonine-phosphate heterodisulfide + 2 Reduced ferredoxin + 2 H+ (R11931, EC 1.8.7.3). Catalysed by heterodisulfide reductase subunit A2: MSSAC_2860; heterodisulfide reductase subunit B2: MSSAC_3849; heterodisulfide reductase subunit C2: MSSAC_3850; heterodisulfide reductase subunit A1: MSSAC_3372; heterodisulfide reductase subunit B1: MSSAC_3374; heterodisulfide reductase subunit C1: MSSAC_3373. Alternatively: Coenzyme M 7-mercaptoheptanoylthreonine-phosphate heterodisulfide + Dihydromethanophenazine <=> Coenzyme B + Coenzyme M + Methanophenazine (R04540, EC 1.8.98.1). Catalysed by heterodisulfide reductase subunit D: MSSAC_0624; heterodisulfide reductase subunit E: MSSAC_0623. Alternatively: Coenzyme B + Coenzyme M + 2 Coenzyme F420 + 2 Reduced ferredoxin + 2 H+ <=> Coenzyme M 7-mercaptoheptanoylthreonine-phosphate heterodisulfide + 2 Reduced coenzyme F420 + 2 Oxidized ferredoxin (R11928, EC 1.8.98.4). Catalysed by heterodisulfide reductase subunit A2: MSSAC_2860; heterodisulfide reductase subunit B2: MSSAC_3849; heterodisulfide reductase subunit C2: MSSAC_3850. Alternatively: Coenzyme B + Coenzyme M + 2 Reduced ferredoxin + 2 H+ <=> Coenzyme M 7-mercaptoheptanoylthreonine-phosphate heterodisulfide + 2 Oxidized ferredoxin + 2 Hydrogen (R11943, EC 1.8.98.5). Catalysed by heterodisulfide reductase subunit A2: MSSAC_2860; heterodisulfide reductase subunit B2: MSSAC_3849; heterodisulfide reductase subunit C2: MSSAC_3850. Alternatively: Coenzyme B + Coenzyme M + 2 Reduced ferredoxin + 2 CO2 + 2 H+ <=> Coenzyme M 7-mercaptoheptanoylthreonine-phosphate heterodisulfide + 2 Oxidized ferredoxin + 2 Formate (R11944, EC 1.8.98.6). Catalysed by heterodisulfide reductase subunit A2: MSSAC_2860; heterodisulfide reductase subunit B2: MSSAC_3849; heterodisulfide reductase subunit C2: MSSAC_3850.

Reaction sequence 3
(1) Acetate <=> Acetyl phosphate. ATP + Acetate <=> ADP + Acetyl phosphate (R00315, EC 2.7.2.1). Catalysed by acetate kinase: MSSAC_3193.
(2) Acetyl phosphate <=> Acetyl-CoA. Acetyl-CoA + Orthophosphate <=> CoA + Acetyl phosphate (R00230, EC 2.3.1.8). Catalysed by phosphate acetyltransferase: MSSAC_3194.
* Alternative to steps 1-2: Acetate <=> Acetyl-CoA. ATP + Acetate + CoA <=> AMP + Diphosphate + Acetyl-CoA (R00235, EC 6.2.1.1). Catalysed by acetyl-CoA synthetase: MSSAC_2724.
(3) Acetyl-CoA <=> 5-Methyl-5,6,7,8-tetrahydromethanopterin. Acetyl-CoA + 5,6,7,8-Tetrahydromethanopterin <=> CoA + 5-Methyl-5,6,7,8-tetrahydromethanopterin + CO (R09096). Catalysed by acetyl-CoA decarbonylase/synthase, CODH/ACS complex subunit beta: MSSAC_3456, MSSAC_3599; acetyl-CoA decarbonylase/synthase, CODH/ACS complex subunit delta: MSSAC_3459, MSSAC_3601; acetyl-CoA decarbonylase/synthase, CODH/ACS complex subunit gamma: MSSAC_3460, MSSAC_3602, MSSAC_3603.
(4) 5-Methyl-5,6,7,8-tetrahydromethanopterin + Coenzyme M => 2-(Methylthio)ethanesulfonate. Reaction R04347 (MSSAC_0257, MSSAC_2650, MSSAC_0258, MSSAC_0259, MSSAC_0260, MSSAC_0261, MSSAC_0256, MSSAC_0255, MSSAC_0254, MSSAC_2649), as in step 6 of reaction sequence 2.
(5) 2-(Methylthio)ethanesulfonate + Coenzyme B <=> Methane + Coenzyme M 7-mercaptoheptanoylthreonine-phosphate heterodisulfide. Reaction R04541 (MSSAC_4255, MSSAC_4251, MSSAC_4254), as in step 7 of reaction sequence 2.
(6) Coenzyme M 7-mercaptoheptanoylthreonine-phosphate heterodisulfide <=> Coenzyme B + Coenzyme M. Reaction R11931 (MSSAC_2860, MSSAC_3849, MSSAC_3850, MSSAC_3372, MSSAC_3374, MSSAC_3373), as in step 8 of reaction sequence 2. Alternatively: Reaction R04540 (MSSAC_0624, MSSAC_0623), as in step 8 of reaction sequence 2. Alternatively: Reaction R11928 (MSSAC_2860, MSSAC_3849, MSSAC_3850), as in step 8 of reaction sequence 2. Alternatively: Reaction R11943 (MSSAC_2860, MSSAC_3849, MSSAC_3850), as in step 8 of reaction sequence 2. Alternatively: Reaction R11944 (MSSAC_2860, MSSAC_3849, MSSAC_3850), as in step 8 of reaction sequence 2.

Reaction sequence 4
(1) Methylamine <=> 2-(Methylthio)ethanesulfonate. Methylamine + Coenzyme M <=> Ammonia + 2-(Methylthio)ethanesulfonate (R09998, EC 2.1.1.247, 2.1.1.248). Catalysed by [methyl-Co(III) methylamine-specific corrinoid protein]:coenzyme M methyltransferase: MSSAC_0128; methylamine---corrinoid protein Co-methyltransferase: MSSAC_0121, MSSAC_0126, MSSAC_1323; monomethylamine corrinoid protein: MSSAC_0123, MSSAC_0127, MSSAC_1322.
(2) New starting compound: Dimethylamine <=> 2-(Methylthio)ethanesulfonate. Dimethylamine + Coenzyme M <=> 2-(Methylthio)ethanesulfonate + Methylamine (R09999, EC 2.1.1.247, 2.1.1.249). Catalysed by [methyl-Co(III) methylamine-specific corrinoid protein]:coenzyme M methyltransferase: MSSAC_0128; dimethylamine---corrinoid protein Co-methyltransferase: MSSAC_0463, MSSAC_1562, MSSAC_2376; dimethylamine corrinoid protein: MSSAC_0457, MSSAC_1563, MSSAC_2375.
(3) New starting compound: Trimethylamine <=> 2-(Methylthio)ethanesulfonate. Trimethylamine + Coenzyme M <=> 2-(Methylthio)ethanesulfonate + Dimethylamine (R09124, EC 2.1.1.247, 2.1.1.250). Catalysed by [methyl-Co(III) methylamine-specific corrinoid protein]:coenzyme M methyltransferase: MSSAC_0128; trimethylamine---corrinoid protein Co-methyltransferase: MSSAC_0458; trimethylamine corrinoid protein: MSSAC_0459, MSSAC_3909, MSSAC_4056.
(4) 2-(Methylthio)ethanesulfonate + Coenzyme B <=> Methane + Coenzyme M 7-mercaptoheptanoylthreonine-phosphate heterodisulfide. Reaction R04541 (MSSAC_4255, MSSAC_4251, MSSAC_4254), as in step 7 of reaction sequence 2.
(5) Coenzyme M 7-mercaptoheptanoylthreonine-phosphate heterodisulfide <=> Coenzyme B. Reaction R11931 (MSSAC_2860, MSSAC_3849, MSSAC_3850, MSSAC_3372, MSSAC_3374, MSSAC_3373), as in step 8 of reaction sequence 2. Alternatively: Reaction R04540 (MSSAC_0624, MSSAC_0623), as in step 8 of reaction sequence 2. Alternatively: Reaction R11928 (MSSAC_2860, MSSAC_3849, MSSAC_3850), as in step 8 of reaction sequence 2. Alternatively: Reaction R11943 (MSSAC_2860, MSSAC_3849, MSSAC_3850), as in step 8 of reaction sequence 2. Alternatively: Reaction R11944 (MSSAC_2860, MSSAC_3849, MSSAC_3850), as in step 8 of reaction sequence 2.

Reaction sequence 5
(1) 5-Amino-6-(1-D-ribitylamino)uracil <=> 5-Amino-5-(4-hydroxybenzyl)-6-(D-ribitylimino)-5,6-dihydrouracil. 5-Amino-6-(1-D-ribitylamino)uracil + L-Tyrosine + S-Adenosyl-L-methionine <=> 5-Amino-5-(4-hydroxybenzyl)-6-(D-ribitylimino)-5,6-dihydrouracil + Iminoglycine + L-Methionine + 5'-Deoxyadenosine (R12161, EC 2.5.1.147). Catalysed by 5-amino-6-(D-ribitylamino)uracil---L-tyrosine 4-hydroxyphenyl transferase: MSSAC_1456, MSSAC_1457.
(2) 5-Amino-5-(4-hydroxybenzyl)-6-(D-ribitylimino)-5,6-dihydrouracil <=> 7,8-Didemethyl-8-hydroxy-5-deazariboflavin. 5-Amino-5-(4-hydroxybenzyl)-6-(D-ribitylimino)-5,6-dihydrouracil + S-Adenosyl-L-methionine <=> 7,8-Didemethyl-8-hydroxy-5-deazariboflavin + Ammonia + L-Methionine + 5'-Deoxyadenosine (R12162, EC 4.3.1.32). Catalysed by 7,8-didemethyl-8-hydroxy-5-deazariboflavin synthase: MSSAC_1455.
(3) New starting compound: (2S)-2-Phospholactate <=> (2S)-Lactyl-2-diphospho-5'-guanosine. (2S)-2-Phospholactate + GTP <=> (2S)-Lactyl-2-diphospho-5'-guanosine + Diphosphate (R09397, EC 2.7.7.68). Catalysed by 2-phospho-L-lactate/phosphoenolpyruvate guanylyltransferase: MSSAC_1458.
(4) (2S)-Lactyl-2-diphospho-5'-guanosine + 7,8-Didemethyl-8-hydroxy-5-deazariboflavin <=> Coenzyme F420-0. 7,8-Didemethyl-8-hydroxy-5-deazariboflavin + (2S)-Lactyl-2-diphospho-5'-guanosine <=> Coenzyme F420-0 + GMP (R09398, EC 2.7.8.28). Catalysed by LPPG:FO 2-phospho-L-lactate transferase: MSSAC_0660.
(5) Coenzyme F420-0 <=> Coenzyme F420-1. Coenzyme F420-0 + GTP + L-Glutamate <=> Coenzyme F420-1 + GDP + Orthophosphate (R09399, EC 6.3.2.31). Catalysed by coenzyme F420-0:L-glutamate ligase / coenzyme F420-1:gamma-L-glutamate ligase: MSSAC_0113.
(6) Coenzyme F420-1 <=> Coenzyme F420. Coenzyme F420-1 + GTP + L-Glutamate <=> Coenzyme F420 + GDP + Orthophosphate (R09400, EC 6.3.2.34). Catalysed by coenzyme F420-0:L-glutamate ligase / coenzyme F420-1:gamma-L-glutamate ligase: MSSAC_0113.

Reaction sequence 6
(1) Sirohydrochlorin <=> Nickel-sirohydrochlorin. Sirohydrochlorin + Nickel(2+) <=> Nickel-sirohydrochlorin + 2 H+ (R11626, EC 4.99.1.11). Catalysed by sirohydrochlorin cobalto/nickelchelatase: MSSAC_1168, MSSAC_1225.
(2) Nickel-sirohydrochlorin <=> Nickel-sirohydrochlorin a,c-diamide. Nickel-sirohydrochlorin + 2 ATP + 2 L-Glutamine + 2 H2O <=> Nickel-sirohydrochlorin a,c-diamide + 2 ADP + 2 L-Glutamate + 2 Orthophosphate (R11627, EC 6.3.5.12). Catalysed by Ni-sirohydrochlorin a,c-diamide synthase: MSSAC_1229.
(3) Nickel-sirohydrochlorin a,c-diamide <=> 15,17(3)-Seco-F430-17(3)-acid. ATP + Nickel-sirohydrochlorin a,c-diamide + 3 Reduced acceptor + H2O <=> ADP + Orthophosphate + 15,17(3)-Seco-F430-17(3)-acid + 3 Acceptor (R11628, EC 6.3.3.7). Catalysed by Ni-sirohydrochlorin a,c-diamide reductive cyclase subunit CfbC: MSSAC_1228; Ni-sirohydrochlorin a,c-diamide reductive cyclase subunit CfbD: MSSAC_1227.
(4) 15,17(3)-Seco-F430-17(3)-acid <=> Coenzyme F430. 15,17(3)-Seco-F430-17(3)-acid + ATP <=> Coenzyme F430 + ADP + Orthophosphate (R11629, EC 6.4.1.9). Catalysed by coenzyme F430 synthetase: MSSAC_1226.

Reaction sequence 7
(1) CO2 <=> CO. CO + H2O + 2 Oxidized ferredoxin <=> CO2 + 2 Reduced ferredoxin + 2 H+ (R07157, EC 1.2.7.4). Catalysed by anaerobic carbon-monoxide dehydrogenase, CODH/ACS complex subunit alpha: MSSAC_3454, MSSAC_3597, MSSAC_4086; anaerobic carbon-monoxide dehydrogenase, CODH/ACS complex subunit epsilon: MSSAC_3455, MSSAC_3598; anaerobic carbon-monoxide dehydrogenase iron sulfur subunit: MSSAC_1637; anaerobic carbon-monoxide dehydrogenase catalytic subunit: MSSAC_0985.
(2) CO <=> Acetyl-CoA. Reaction R09096 (MSSAC_3456, MSSAC_3599, MSSAC_3459, MSSAC_3601, MSSAC_3460, MSSAC_3602, MSSAC_3603), as in step 3 of reaction sequence 3. Alternatively: Acetyl-CoA + Tetrahydrosarcinapterin <=> CoA + 5-Methyl-H4SPT + CO (R10219). Catalysed by acetyl-CoA decarbonylase/synthase, CODH/ACS complex subunit beta: MSSAC_3456, MSSAC_3599; acetyl-CoA decarbonylase/synthase, CODH/ACS complex subunit delta: MSSAC_3459, MSSAC_3601; acetyl-CoA decarbonylase/synthase, CODH/ACS complex subunit gamma: MSSAC_3460, MSSAC_3602, MSSAC_3603.

Reaction sequence 8
(1) D-Fructose 6-phosphate <=> D-arabino-Hex-3-ulose 6-phosphate. D-arabino-Hex-3-ulose 6-phosphate <=> D-Fructose 6-phosphate (R05339, EC 5.3.1.27). Catalysed by 6-phospho-3-hexuloisomerase: MSSAC_1390; 3-hexulose-6-phosphate synthase / 6-phospho-3-hexuloisomerase: MSSAC_4300.
(2) D-arabino-Hex-3-ulose 6-phosphate <=> D-Ribulose 5-phosphate. D-Ribulose 5-phosphate + Formaldehyde <=> D-arabino-Hex-3-ulose 6-phosphate (R05338, EC 4.1.2.43). Catalysed by bifunctional enzyme Fae/Hps: MSSAC_0046; 3-hexulose-6-phosphate synthase / 6-phospho-3-hexuloisomerase: MSSAC_4300.
(3) D-Ribulose 5-phosphate <=> D-Ribose 5-phosphate. D-Ribose 5-phosphate <=> D-Ribulose 5-phosphate (R01056, EC 5.3.1.6). Catalysed by ribose 5-phosphate isomerase A: MSSAC_1525.

Reaction sequence 9
(1) Phosphoenolpyruvate + CO2 <=> Oxaloacetate. Orthophosphate + Oxaloacetate <=> H2O + Phosphoenolpyruvate + CO2 (R00345, EC 4.1.1.31). Catalysed by phosphoenolpyruvate carboxylase: MSSAC_3122.
(2) Oxaloacetate <=> (S)-Malate. (S)-Malate + NAD+ <=> Oxaloacetate + NADH + H+ (R00342, EC 1.1.1.37). Catalysed by malate dehydrogenase: MSSAC_0757.

Reaction sequence 10 (genes listed for only part of it)
(1) Acetyl-CoA <=> Pyruvate. 2 Reduced ferredoxin + Acetyl-CoA + CO2 + 2 H+ <=> 2 Oxidized ferredoxin + Pyruvate + CoA (R01196, EC 1.2.7.1, 1.2.7.11). Catalysed by pyruvate ferredoxin oxidoreductase alpha subunit: MSSAC_4352; pyruvate ferredoxin oxidoreductase beta subunit: MSSAC_2482, MSSAC_4351; pyruvate ferredoxin oxidoreductase delta subunit: MSSAC_4353; pyruvate ferredoxin oxidoreductase gamma subunit: MSSAC_4354; 2-oxoglutarate/2-oxoacid ferredoxin oxidoreductase subunit alpha: MSSAC_1786, MSSAC_2966; 2-oxoglutarate/2-oxoacid ferredoxin oxidoreductase subunit beta: MSSAC_1785, MSSAC_2965.
(2) Pyruvate <=> Phosphoenolpyruvate. ATP + Pyruvate + H2O <=> AMP + Phosphoenolpyruvate + Orthophosphate (R00199, EC 2.7.9.2). Catalysed by pyruvate, water dikinase: MSSAC_1782, MSSAC_2352. Alternatively: ATP + Pyruvate + Orthophosphate <=> AMP + Phosphoenolpyruvate + Diphosphate (R00206, EC 2.7.9.1). Catalysed by pyruvate, orthophosphate dikinase: MSSAC_0536.
(3) Phosphoenolpyruvate <=> Oxaloacetate. Reaction R00345 (MSSAC_3122), as in step 1 of reaction sequence 9.
* Alternative to steps 2-3: Pyruvate <=> Oxaloacetate. ATP + Pyruvate + HCO3- <=> ADP + Orthophosphate + Oxaloacetate (R00344, EC 6.4.1.1). Catalysed by pyruvate carboxylase subunit A: MSSAC_0611; pyruvate carboxylase subunit B: MSSAC_0610.
(4) Oxaloacetate <=> (S)-Malate. Reaction R00342 (MSSAC_0757), as in step 2 of reaction sequence 9.
(5) (S)-Malate <=> Fumarate. (S)-Malate <=> Fumarate + H2O (R01082, EC 4.2.1.2). Catalysed by fumarate hydratase subunit alpha: MSSAC_1705; fumarate hydratase subunit beta: MSSAC_1704.
(6) Fumarate <=> Succinate. Reaction R02164 or R00402. No gene is listed for this step.
(7) Succinate <=> Succinyl-CoA. Reaction R00405. No gene is listed for this step.
(8) Succinyl-CoA <=> 2-Oxoglutarate. 2 Reduced ferredoxin + Succinyl-CoA + CO2 + 2 H+ <=> 2 Oxidized ferredoxin + 2-Oxoglutarate + CoA (R01197, EC 1.2.7.11, 1.2.7.3). Catalysed by 2-oxoglutarate/2-oxoacid ferredoxin oxidoreductase subunit alpha: MSSAC_1786, MSSAC_2966; 2-oxoglutarate/2-oxoacid ferredoxin oxidoreductase subunit beta: MSSAC_1785, MSSAC_2965.
(9) 2-Oxoglutarate <=> Isocitrate. Reaction R00267. No gene is listed for this step.
(10) Isocitrate <=> cis-Aconitate. Isocitrate <=> cis-Aconitate + H2O (R01900, EC 4.2.1.3). Catalysed by aconitate hydratase: MSSAC_0234.
(11) cis-Aconitate <=> Citrate. Citrate <=> cis-Aconitate + H2O (R01325, EC 4.2.1.3). Catalysed by aconitate hydratase: MSSAC_0234.
(12) Citrate <=> (3S)-Citryl-CoA. Reaction R01322. No gene is listed for this step.
(13) (3S)-Citryl-CoA <=> Oxaloacetate + Acetyl-CoA. Reaction R00354. No gene is listed for this step.

Reaction sequence 11 (genes listed for only part of it)
(1) CO2 + D-Ribulose 1,5-bisphosphate <=> 3-Phospho-D-glycerate. D-Ribulose 1,5-bisphosphate + CO2 + H2O <=> 2 3-Phospho-D-glycerate (R00024, EC 4.1.1.39). Catalysed by ribulose-bisphosphate carboxylase large chain: MSSAC_4246.
(2) 3-Phospho-D-glycerate <=> 3-Phospho-D-glyceroyl phosphate. ATP + 3-Phospho-D-glycerate <=> ADP + 3-Phospho-D-glyceroyl phosphate (R01512, EC 2.7.2.3). Catalysed by phosphoglycerate kinase: MSSAC_1783, MSSAC_3178.
(3) 3-Phospho-D-glyceroyl phosphate <=> D-Glyceraldehyde 3-phosphate. D-Glyceraldehyde 3-phosphate + Orthophosphate + NAD+ <=> 3-Phospho-D-glyceroyl phosphate + NADH + H+ (R01061, EC 1.2.1.59). Catalysed by glyceraldehyde-3-phosphate dehydrogenase (NAD(P)+) (phosphorylating): MSSAC_2557, MSSAC_3452. Alternatively: D-Glyceraldehyde 3-phosphate + Orthophosphate + NADP+ <=> 3-Phospho-D-glyceroyl phosphate + NADPH + H+ (R01063, EC 1.2.1.59). Catalysed by glyceraldehyde-3-phosphate dehydrogenase (NAD(P)+) (phosphorylating): MSSAC_2557, MSSAC_3452.
(4) D-Glyceraldehyde 3-phosphate <=> Glycerone phosphate (R01015, EC 5.3.1.1). Catalysed by triosephosphate isomerase (TIM): MSSAC_0047.
(5) D-Glyceraldehyde 3-phosphate + Glycerone phosphate <=> D-Fructose 1,6-bisphosphate. D-Fructose 1,6-bisphosphate <=> Glycerone phosphate + D-Glyceraldehyde 3-phosphate (R01068, EC 4.1.2.13). Catalysed by fructose-bisphosphate aldolase / 6-deoxy-5-ketofructose 1-phosphate synthase: MSSAC_1781, MSSAC_3626; fructose-bisphosphate aldolase / 2-amino-3,7-dideoxy-D-threo-hept-6-ulosonate synthase: MSSAC_0062, MSSAC_0390.
(6) D-Fructose 1,6-bisphosphate <=> D-Fructose 6-phosphate. D-Fructose 1,6-bisphosphate + H2O <=> D-Fructose 6-phosphate + Orthophosphate (R00762, EC 3.1.3.11). Catalysed by fructose-1,6-bisphosphatase II: MSSAC_1242.
(7) D-Fructose 6-phosphate + D-Glyceraldehyde 3-phosphate <=> D-Erythrose 4-phosphate + D-Xylulose 5-phosphate. Reaction R01067. No gene is listed for this step.
(8) D-Erythrose 4-phosphate + Glycerone phosphate <=> Sedoheptulose 1,7-bisphosphate. Reaction R01829. No gene is listed for this step.
(9) From the product of step 7: D-Erythrose 4-phosphate + D-Fructose 6-phosphate <=> Sedoheptulose 7-phosphate + D-Glyceraldehyde 3-phosphate. Reaction R08575. No gene is listed for this step.
(10) From the product of step 8: Sedoheptulose 1,7-bisphosphate <=> Sedoheptulose 7-phosphate. Reaction R01845. No gene is listed for this step.
(11) Sedoheptulose 7-phosphate + D-Glyceraldehyde 3-phosphate <=> D-Ribose 5-phosphate + D-Xylulose 5-phosphate. Reaction R01641. No gene is listed for this step.
(12) D-Ribose 5-phosphate <=> D-Ribulose 5-phosphate. Reaction R01056 (MSSAC_1525), as in step 3 of reaction sequence 8.
(13) From the product of step 11: D-Xylulose 5-phosphate <=> D-Ribulose 5-phosphate. Reaction R01529. No gene is listed for this step.

This pathway is Microbial metabolism in diverse environments - Methanosarcina siciliae C2J.
KEGG pathway msj01120
Class: Pathway map
